KBase model GCF_000012565.1, a genome-scale metabolic model of Ehrlichia canis str. Jake: subsystems with one or two reactions
The model file names no subsystems; reactions are grouped by the subsystem or pathway that their identifiers have in BiGG, VMH, KEGG or MetaCyc, so a group may be only a fragment of its pathway.

1. succinate dehyrdogenase
   FADH2 + Ubiquinone-8 => FAD + H+ + Ubiquinol-8  (cytosol)
   Genes: (ECAJ_RS03530 and ECAJ_RS03525) or ECAJ_RS01000 or ECAJ_RS01005
2. cytochrome oxidase bd (menaquinol-8: 2 protons)
   0.5 O2 [cytosol] + 2 H+ [cytosol] + Menaquinol 8 [cytosol] => H2O [cytosol] + 2 H+ [extracellular space] + Menaquinone 8 [cytosol]
   Genes: ECAJ_RS02650 or ECAJ_RS02655 or ECAJ_RS01000
Subsystem: Oxidative Phosphorylation

1. diphosphate phosphohydrolase, EC 3.6.1.1
   H2O + PPi => 2 Phosphate + H+  (cytosol)
   Genes: ECAJ_RS04210
Subsystem: (aminomethyl)phosphonate degradation

1. H2Ot5
   H2O [cytosol] => H2O [extracellular space]
2. GLUt2
   L-Glutamate [extracellular space] + H+ [extracellular space] <=> L-Glutamate [cytosol] + H+ [cytosol]
   Genes: ECAJ_RS02340
Subsystem: Transport, Vacuolar

1. 1D-myo-Inositol 1-phosphate phosphohydrolase, EC 3.1.3.25
   H2O + Inositol 1-phosphate => Phosphate + L-Inositol  (cytosol)
   Genes: ECAJ_RS01575
2. 1D-myo-Inositol 4-phosphate phosphohydrolase, EC 3.1.3.25
   H2O + Inositol 4-phosphate => Phosphate + L-Inositol  (cytosol)
   Genes: ECAJ_RS01575
Subsystem: Inositol phosphate metabolism

1. dihydroorotic acid (menaquinone-8), EC 1.3.3.1
   S-Dihydroorotate + Menaquinone 8 => Orotate + Menaquinol 8  (cytosol)
   Genes: ECAJ_RS00940
Subsystem: Purine and Pyrimidine Biosynthesis

1. acyl-CoA:sn-glycerol-3-phosphate 1-O-acyltransferase, EC 2.3.1.15
   Glycerol-3-phosphate + strcoa => CoA + 1-octadecanoyl-sn-glycerol 3-phosphate  (cytosol)
   Genes: ECAJ_RS02975 and ECAJ_RS00045
Subsystem: superpathway of phospholipid biosynthesis I (bacteria)

1. Sedoheptulose 1,7-bisphosphate D-glyceraldehyde-3-phosphate-lyase, EC 4.1.2.-, 4.1.2.13
   Sedoheptulose 1,7-bisphosphate <=> Glycerone-phosphate + D-Erythrose4-phosphate  (cytosol)
   Genes: ECAJ_RS00325
2. D-Fructose 6-phosphate:D-glyceraldehyde-3-phosphate glycolaldehyde transferase, EC 2.2.1.1
   D-fructose-6-phosphate + Glyceraldehyde3-phosphate <=> D-Xylulose5-phosphate + D-Erythrose4-phosphate  (cytosol)
   Genes: ECAJ_RS02905
Subsystem: Carbon fixation in photosynthetic organisms

1. Undecaprenyl-diphospho-N-acetylmuramoyl-(N-acetylglucosamine)-, EC 6.3.1.2
   ATP + NH3 + Undecaprenyl-diphospho-N-acetylmuramoyl-(N-acetylglucosamine)-L-alanyl-D-glutamyl-L-lysyl-D-alanyl-D-alanine => ADP + Phosphate + H+ + Undecaprenyl-diphospho-N-acetylmuramoyl-(N-acetylglucosamine)-L-alanyl-D-glutaminyl-L-lysyl-D-alanyl-D-alanine  (cytosol)
   Genes: ECAJ_RS00290
Subsystem: Peptidoglycan Metabolism

1. Superoxide:superoxide oxidoreductase, EC 1.15.1.1
   2 H+ + 2 O2- => O2 + H2O2  (cytosol)
   Genes: ECAJ_RS02770
Subsystem: superoxide radicals degradation

1. GTP 7,8-8,9-dihydrolase, EC 3.5.4.16
   H2O + GTP => Formate + H+ + 7,8-Dihydroneopterin 3'-triphosphate  (cytosol)
   Genes: ECAJ_RS02040
2. 1,4-dihydroxy-2-naphthoate octaprenyltransferase, EC 2.5.1.74
   1-4-Dihydroxy-2-naphthoate + Farnesylfarnesylgeraniol => CO2 + PPi + 2-Demethylmenaquinol 8  (cytosol)
Subsystem: superpathway of chorismate metabolism

1. 6-Amino-2-oxohexanoate cyclation
   2-Oxo-6-aminocaproate => H2O + H+ + delta1-Piperideine-2-carboxylate  (cytosol)
Subsystem: Lysine degradation

1. fumarate reductase, EC 1.3.99.1
   Fumarate + Menaquinol 8 <=> Succinate + Menaquinone 8  (cytosol)
   Genes: ECAJ_RS03530 or (ECAJ_RS01005 and ECAJ_RS01000) or (ECAJ_RS03530 and ECAJ_RS03525)
2. fumarate reductase, EC 1.3.99.1
   Fumarate + 2-Demethylmenaquinol 8 <=> Succinate + 2-Demethylmenaquinone 8  (cytosol)
   Genes: ECAJ_RS03530 or (ECAJ_RS01005 and ECAJ_RS01000) or (ECAJ_RS03530 and ECAJ_RS03525)
Subsystem: Citric Acid Cycle

1. NADH dehydrogenase (ubiquinone-8 & 3.5 protons), EC 1.6.5.3
   NADH [cytosol] + 4.5 H+ [cytosol] + Ubiquinone-8 [cytosol] <=> NAD [cytosol] + 3.5 H+ [extracellular space] + Ubiquinol-8 [cytosol]
   Genes: ECAJ_RS01515 and ECAJ_RS01890 and ECAJ_RS02210 and ECAJ_RS02460 and ECAJ_RS02475 and ECAJ_RS02205 and ECAJ_RS02520 and ECAJ_RS03470 and ECAJ_RS02230 and ECAJ_RS01520 and ECAJ_RS02465 and ECAJ_RS01510 and ECAJ_RS02480 and ECAJ_RS02225 and ECAJ_RS02470
Subsystem: Oxidoreduction of electron transfer metabolites

1. (S)-3-hydroxyacyl-CoA:NAD+ oxidoreductase, EC 1.1.1.157, 1.1.1.35
   NAD + 4 H+ + (3S)-3-Hydroxyadipyl-CoA <=> NADH + 3-Oxoadipyl-CoA  (cytosol)
   Genes: ECAJ_RS02360 and ECAJ_RS04880 and ECAJ_RS04885
2. L-Phenylalanine:2-oxoglutarate aminotransferase, EC 2.6.1.1, 2.6.1.5, 2.6.1.57
   L-Glutamate + Phenylpyruvate => 2-Oxoglutarate + L-Phenylalanine  (cytosol)
Subsystem: Phenylalanine metabolism

1. F(1)-ATPase, EC 3.6.3.14, 7.1.2.2
   ADP [cytosol] + Phosphate [cytosol] + 4 H+ [extracellular space] <=> H2O [cytosol] + ATP [cytosol] + 3 H+ [cytosol]
   Genes: ECAJ_RS02385 and ECAJ_RS00445 and ECAJ_RS00440 and ECAJ_RS02390 and ECAJ_RS02035
Subsystem: ATP biosynthesis

1. (S)-Malate:NADP+ oxidoreductase(oxaloacetate-decarboxylating), EC 1.1.1.40
   NADP + L-Malate <=> NADPH + CO2 + Pyruvate  (cytosol)
   Genes: ECAJ_RS00630
2. ATP:pyruvate,phosphate phosphotransferase, EC 2.7.9.1
   ATP + Phosphate + Pyruvate <=> PPi + AMP + Phosphoenolpyruvate + 2 H+  (cytosol)
   Genes: ECAJ_RS03460
Subsystem: Pyruvate metabolism

1. fumarate reductase complex (i.e. FRD, involved in anaerobic respiration, repressed in aerobic respiration), EC 1.3.5.1, 1.3.99.1
   Succinate + Ubiquinone-8 <=> Fumarate + Ubiquinol-8  (cytosol)
   Genes: ECAJ_RS03530 or (ECAJ_RS01005 and ECAJ_RS01000) or (ECAJ_RS03530 and ECAJ_RS03525)
Subsystem: aerobic respiration I (cytochrome c)

1. 3-Hydroxy-2-methylpropanoate:NAD+ oxidoreductase, EC 1.1.1.31
   NAD + 3-Hydroxyisobutyrate <=> NADH + H+ + 3-Oxo-2-methylpropanoate  (cytosol)
   Genes: ECAJ_RS02360 and ECAJ_RS04880 and ECAJ_RS04885
Subsystem: Valine, leucine, and isoleucine metabolism

1. Succinate:(acceptor) oxidoreductase, EC 1.3.99.1
   Fumarate + FADH2 => FAD + Succinate + H+  (cytosol)
   Genes: ECAJ_RS01000 or ECAJ_RS01005 or (ECAJ_RS03530 and ECAJ_RS03525)
Subsystem: Carbon fixation pathways in prokaryotes

1. 2-Oxoglutarate dehydrogenase complex, EC 1.2.1.M9, 1.2.4.2, 1.8.1.4
   NAD + CoA + 2-Oxoglutarate <=> NADH + CO2 + Succinyl-CoA  (cytosol)
   Genes: ECAJ_RS01345 or ECAJ_RS02700 or ECAJ_RS04400
Subsystem: superpathway of cytosolic glycolysis (plants), pyruvate dehydrogenase and TCA cycle

1. potassium transport out via proton antiport, EC 2.A.37.-.-
   H+ [extracellular space] + K+ [cytosol] <=> H+ [cytosol] + K+ [extracellular space]
   Genes: ECAJ_RS04500
Subsystem: Channel-type facilitator

1. adenylate kinase (Inorganic triphosphate)
   AMP + Triphosphate <=> ADP + PPi  (cytosol)
   Genes: ECAJ_RS03055
Subsystem: Nucleotide Metabolism

1. (S)-dihydroorotate:quinone oxidoreductase, EC 1.3.3.1, 1.3.5.2
   S-Dihydroorotate + Ubiquinone-8 => Orotate + Ubiquinol-8  (cytosol)
   Genes: ECAJ_RS00940
Subsystem: superpathway of histidine, purine, and pyrimidine biosynthesis

1. UDP-N-acetyl-D-glucosamine pyrophosphohydrolase (periplasm), EC 3.6.1.45
   2 H+ + UMP + N-Acetyl-D-glucosamine1-phosphate => H2O + UDP-N-acetylglucosamine  (cytosol)
Subsystem: Alternate Carbon Metabolism

1. alpha,alpha-Trehalose-6-phosphate phosphoglucohydrolase, EC 3.2.1.122, 3.2.1.93
   D-Glucose + D-glucose-6-phosphate => H2O + Trehalose 6-phosphate  (cytosol)
Subsystem: Starch and sucrose metabolism

1. propanoyl-CoA:glyoxylate C-propanoyltransferase (thioester-hydrolysing, 2-carboxyethyl-forming), EC 2.3.3.11
   CoA + H+ + 2-Hydroxyglutarate => H2O + Glyoxalate + Propionyl-CoA  (cytosol)
Subsystem: C5-Branched dibasic acid metabolism

1. rxn07758, EC 1.13.12.-
   H2O + NADP + Formaldehyde + XAN => NADPH + O2 + H+ + 3-Methylxanthine  (cytosol)
2. rxn07763, EC 1.13.12.-
   H2O + NAD + Formaldehyde + 3-Methylxanthine => NADH + O2 + H+ + Theophylline  (cytosol)
Subsystem: Caffeine metabolism

1. 4-hydroxyphenylpyruvate:oxygen oxidoreductase (decarboxylating), EC 1.13.11.46
   CO2 + (S)-4-Hydroxymandelate => O2 + p-hydroxyphenylpyruvate  (cytosol)
Subsystem: Biosynthesis of vancomycin group antibiotics

1. trans-hexaprenyltranstransferase, EC 2.5.1.-, 2.5.1.30
   Isopentenyldiphosphate + all-trans-Hexaprenyl diphosphate => PPi + H+ + all-trans-Heptaprenyl diphosphate  (cytosol)
Subsystem: Teichoic acid biosynthesis

1. carbonate hydro-lyase (carbon-dioxide-forming), EC 4.2.1.1
   H2O + CO2 => H+ + H2CO3  (cytosol)
Subsystem: Nitrogen metabolism

1. (S)-2-Hydroxy-2-(4-hydroxyphenyl)acetate:oxygen 1-oxidoreductase, EC 1.1.3.19
   CO2 + H2O2 + p-Hydroxybenzaldehyde => O2 + H+ + (S)-4-Hydroxymandelate  (cytosol)
2. Anthranilate,NADPH:oxygen oxidoreductase (1,2-hydroxylating, deaminating, decarboxylating), EC 1.14.12.1
   NADP + CO2 + NH3 + Catechol => NADPH + O2 + 3 H+ + Anthranilate  (cytosol)
Subsystem: Aminobenzoate degradation

1. D-arabinose-5-phosphate aldose-ketose-isomerase, EC 5.3.1.13
   D-Ribulose5-phosphate => D-Arabinose5-phosphate  (cytosol)
Subsystem: superpathway of (Kdo)2-lipid A biosynthesis

1. (S)-2-Methyl-3-oxopropanoyl-CoA:pyruvate carboxyltransferase, EC 2.1.3.1
   Pyruvate + D-methylmalonyl-CoA => Oxaloacetate + Propionyl-CoA  (cytosol)
Subsystem: Propanoate metabolism

1. heptosyltransferase I (LPS core synthesis), EC 2.4.-.-
   3 H+ + kdo2-lipid a + ADP-L-glycero-D-manno-heptose => ADP + heptosyl-kdo2-lipidA  (cytosol)
2. heptosyltransferase II (LPS core synthesis), EC 2.-.-.-
   ADP-L-glycero-D-manno-heptose + heptosyl-kdo2-lipidA => ADP + heptosyl-heptosyl-kdo2-lipidA  (cytosol)
Subsystem: Lipid A-core biosynthesis (E. coli K-12)

1. acetyl-CoA:acetoacetyl-CoA C-acetyltransferase (thioester-hydrolysing, carboxymethyl-forming), EC 2.3.3.10, 4.1.3.5
   H2O + Acetyl-CoA + Acetoacetyl-CoA => CoA + H+ + HMG-CoA  (cytosol)
2. succinyl-CoA:acetoacetate CoA-transferase, EC 2.8.3.5
   Succinate + Acetoacetyl-CoA => Succinyl-CoA + Acetoacetate  (cytosol)
Subsystem: Synthesis and degradation of ketone bodies

1. Fatty acid oxidation (n-C16:1)
   7 NADH + PPi + AMP + 8 Acetyl-CoA + 2 H+ + 6 FADH2 => 7 H2O + ATP + 7 NAD + 8 CoA + 6 FAD + hexadecenoate  (cytosol)
2. fatty acid synthase (n-C16:1)
   3 H2O + 3 NADP + CoA + CO2 + hexadecenoate => 3 NADPH + O2 + 4 H+ + Malonyl-CoA + Myristic acid  (cytosol)
Subsystem: Fatty Acid Metabolism

1. (S)-3-methyl-2-oxopentanoate:NAD+ 2-oxidoreductase (CoA-methylbutanoylating), EC 1.2.1.-, 1.2.1.25
   NADH + CO2 + 2-Methylbutyryl-CoA => NAD + CoA + 3MOP  (cytosol)
Subsystem: L-isoleucine degradation I

1. ATP:glycerol 3-phosphotransferase, EC 2.7.1.30
   ATP + Glycerol => ADP + H+ + Glycerol-3-phosphate  (cytosol)
Subsystem: Glycerolipid metabolism

1. D-AlanineD-Alanine ligase (ADP-forming), EC 6.3.2.4
   ATP + 2 D-Alanine => ADP + Phosphate + H+ + Ala-Ala  (cytosol)
Subsystem: D-Alanine metabolism

1. 4-methyl-2-oxopentanoate:NAD+ oxidoreductase (CoA-mehtylpropanoylating), EC 1.2.1.25
   NADH + CO2 + Isovaleryl-CoA => NAD + CoA + 4MOP  (cytosol)
Subsystem: L-leucine degradation I

1. Fatty acid biosynthesis (n-C18:0)
   16 NADPH + 15 H+ + Acetoacetyl-ACP + 7 Malonyl-acyl-carrierprotein- => 8 H2O + 16 NADP + 7 CO2 + 7 ACP + Octadecanoyl-ACP  (cytosol)
Subsystem: Fatty acid synthesis

1. D-Amino acid dehydrogenase, EC 1.4.99.1
   NH3 + Pyruvate + FADH2 => H2O + FAD + H+ + D-Alanine  (cytosol)
Subsystem: Alanine and Aspartate Metabolism

1. hydroxypyruvate carboxy-lyase (glycolaldehyde-forming), EC 4.1.1.40
   CO2 + Glycolaldehyde => H+ + Hydroxypyruvate  (cytosol)
Subsystem: Glyoxylate and dicarboxylate metabolism

1. diaminopimelate dehydrogenase
   NADPH + NH3 + 2 H+ + tetrahydrodipicolinate => NADP + meso-2,6-Diaminopimelate  (cytosol)
Subsystem: Threonine and Lysine Metabolism

1. L-Aspartate-4-semialdehyde hydro-lyase (adding pyruvate and cyclizing), EC 4.2.1.52
   Pyruvate + L-Aspartate4-semialdehyde => 2 H2O + H+ + Dihydrodipicolinate  (cytosol)
Subsystem: L-lysine biosynthesis I

1. rxn11732, EC 1.1.1.95
   NADH + 2-Oxoglutarate + H+ => NAD + 2-Hydroxyglutarate  (cytosol)
Subsystem: L-glutamate degradation V (via hydroxyglutarate)

1. UDPglucose:D-glucose-6-phosphate 1-alpha-D-glucosyltransferase, EC 2.4.1.15
   UDP + Trehalose 6-phosphate => UDP-glucose + D-glucose-6-phosphate  (cytosol)
Subsystem: trehalose biosynthesis I

1. calcium transport in/out via proton antiporter, EC 2.A.19.-.-
   Ca2+ [extracellular space] + H+ [cytosol] => Ca2+ [cytosol] + H+ [extracellular space]
Subsystem: Transport, extracellular

1. acyl-coenzyme A ligase, EC 6.2.1.3
   ATP + CoA + Myristic acid => PPi + AMP + H+ + Myristoyl-CoA  (cytosol)
Subsystem: long-chain fatty acid activation